One subsystem of AGORA2 Salmonella enterica subsp enterica serovar Enteritidis str CDC 2010K 0956, a genome-scale metabolic model of Salmonella enterica subsp enterica serovar Enteritidis str CDC 2010K 0956, version 2.01: 6 reactions and 4 genes.

1. L-ascorbate 6-phosphate lactonase, EC 3.1.1.-
   L-ascorbate-6-phosphate + Water => 3-keto-L-gulonate-6-phosphate + proton  (cytosol)
   Genes: SEEE0956_RS41775

2. galactarate dehydratase, EC 4.2.1.42
   D-Galactarate => 5-Dehydro-4-deoxy-D-glucarate + Water  (cytosol)
   Genes: SEEE0956_RS29360

3. 5-dehydro-4-deoxyglucarate aldolase, EC 4.1.2.20
   5-Dehydro-4-deoxy-D-glucarate => 2-Hydroxy-3-oxopropanoate + Pyruvate  (cytosol)
   Genes: SEEE0956_RS29355

4. 2-dehydro-3-deoxyglucarate aldolase (EC 4.1.2.20)
   2-Hydroxy-3-oxopropanoate + Pyruvate <=> 2-Dehydro-3-deoxy-D-glucarate  (cytosol)
   Genes: SEEE0956_RS29355

5. glucarate dehydratase, EC 4.2.1.40
   D-glucarate(2-) => 5-Dehydro-4-deoxy-D-glucarate + Water  (cytosol)
   Genes: SEEE0956_RS27600

6. D-glucarate hydro-lyase, EC 4.2.1.40
   D-glucarate(2-) => 2-Dehydro-3-deoxy-D-glucarate + Water  (cytosol)
   Genes: SEEE0956_RS27600

Subsystem: Ascorbate and aldarate metabolism